ecModel (SysBioChalmers/EnzymeConstrained_humanModels): Estrogen metabolism
Organism: Homo sapiens
97 reactions and 66 genes.
The model file names no subsystems; reactions are grouped by the subsystem or pathway that their identifiers have in BiGG, VMH, KEGG or MetaCyc, so a group may be only a fragment of its pathway.

- 2 H+ + O2 + testosterone → pmet_HMR_2029 in the cytosol. (arm), encoded by CYP3A43 or CYP2D6 or CYP3A5 or CYP2C18 or CYP2E1 or CYP2J2 or CYP19A1 or CYP1B1 or CYP2C9 or CYP2C8 or CYP1A1 or CYP1A2 or CYP4B1 or CYP2U1 or CYP3A4 or CYP3A7 or CYP2S1 or CYP4F11 or CYP4Z1 or CYP4F12 or CYP4X1 or CYP4F8 or CYP2B6 or CYP2F1 or CYP2A13 or CYP2A7 or CYP2A6.
- 19-hydroxytestosterone + 2 H+ + O2 → pmet_HMR_2030 in the cytosol. (arm), encoded by CYP3A43 or CYP2D6 or CYP3A5 or CYP2C18 or CYP2E1 or CYP2J2 or CYP19A1 or CYP1B1 or CYP2C9 or CYP2C8 or CYP1A1 or CYP1A2 or CYP4B1 or CYP2U1 or CYP3A4 or CYP3A7 or CYP2S1 or CYP4F11 or CYP4Z1 or CYP4F12 or CYP4X1 or CYP4F8 or CYP2B6 or CYP2F1 or CYP2A13 or CYP2A7 or CYP2A6.
- 19-oxo-testosterone + 2 H+ + O2 → pmet_HMR_2031 in the cytosol. (arm), encoded by CYP3A43 or CYP2D6 or CYP3A5 or CYP2C18 or CYP2E1 or CYP2J2 or CYP19A1 or CYP1B1 or CYP2C9 or CYP2C8 or CYP1A1 or CYP1A2 or CYP4B1 or CYP2U1 or CYP3A4 or CYP3A7 or CYP2S1 or CYP4F11 or CYP4Z1 or CYP4F12 or CYP4X1 or CYP4F8 or CYP2B6 or CYP2F1 or CYP2A13 or CYP2A7 or CYP2A6.
- 4-androstene-3,17-dione + 2 H+ + O2 → pmet_HMR_2032 in the cytosol. (arm), encoded by CYP3A43 or CYP2D6 or CYP3A5 or CYP2C18 or CYP2E1 or CYP2J2 or CYP19A1 or CYP1B1 or CYP2C9 or CYP2C8 or CYP1A1 or CYP1A2 or CYP4B1 or CYP2U1 or CYP3A4 or CYP3A7 or CYP2S1 or CYP4F11 or CYP4Z1 or CYP4F12 or CYP4X1 or CYP4F8 or CYP2B6 or CYP2F1 or CYP2A13 or CYP2A7 or CYP2A6.
- 19-hydroxyandrostenedione + 2 H+ + O2 → pmet_HMR_2033 in the cytosol. (arm), encoded by CYP3A43 or CYP2D6 or CYP3A5 or CYP2C18 or CYP2E1 or CYP2J2 or CYP19A1 or CYP1B1 or CYP2C9 or CYP2C8 or CYP1A1 or CYP1A2 or CYP4B1 or CYP2U1 or CYP3A4 or CYP3A7 or CYP2S1 or CYP4F11 or CYP4Z1 or CYP4F12 or CYP4X1 or CYP4F8 or CYP2B6 or CYP2F1 or CYP2A13 or CYP2A7 or CYP2A6.
- 19-oxoandrostenedione + 2 H+ + O2 → pmet_HMR_2034 in the cytosol. (arm), encoded by CYP3A43 or CYP2D6 or CYP3A5 or CYP2C18 or CYP2E1 or CYP2J2 or CYP19A1 or CYP1B1 or CYP2C9 or CYP2C8 or CYP1A1 or CYP1A2 or CYP4B1 or CYP2U1 or CYP3A4 or CYP3A7 or CYP2S1 or CYP4F11 or CYP4Z1 or CYP4F12 or CYP4X1 or CYP4F8 or CYP2B6 or CYP2F1 or CYP2A13 or CYP2A7 or CYP2A6.
- estrone + H+ + NADPH → pmet_HMR_2036 in the cytosol. (arm), encoded by HSD17B6 or HSD17B2 or HSD17B1 or HSD17B7 or HSD17B12 or HSD17B11 or HSD17B8.
- estrone [cytosol] + PAPS [cytosol] + 0.000534188 prot_P49888 [extracellular] → estrone 3-sulfate [cytosol] + PAP [cytosol]. (No1), encoded by SULT1E1.
- estrone 3-sulfate + H2O → pmet_HMR_2038 in the cytosol. (arm), encoded by ARSD or STS or ARSL.
- estradiol-17beta + H+ + NADPH + O2 → pmet_HMR_2042 in the cytosol. (arm), encoded by CYP3A43 or CYP2D6 or CYP3A5 or CYP2C18 or CYP2E1 or CYP2J2 or CYP19A1 or CYP1B1 or CYP2C9 or CYP2C8 or CYP1A1 or CYP1A2 or CYP4B1 or CYP2U1 or CYP3A4 or CYP3A7 or CYP2S1 or CYP4F11 or CYP4Z1 or CYP4F12 or CYP4X1 or CYP4F8 or CYP2B6 or CYP2F1 or CYP2A13 or CYP2A7 or CYP2A6.
- estradiol-17beta + H+ + NADPH + O2 → pmet_HMR_2043 in the endoplasmic reticulum. (arm), encoded by CYP3A43 or CYP2D6 or CYP3A5 or CYP2C18 or CYP2E1 or CYP2J2 or CYP19A1 or CYP1B1 or CYP2C9 or CYP2C8 or CYP1A1 or CYP1A2 or CYP4B1 or CYP2U1 or CYP3A4 or CYP3A7 or CYP2S1 or CYP4F11 or CYP4Z1 or CYP4F12 or CYP4X1 or CYP4F8 or CYP2B6 or CYP2F1 or CYP2A13 or CYP2A7 or CYP2A6.
- 2-hydroxy-3-methoxy-17beta-estradiol + SAH → pmet_HMR_2044 in the cytosol. (arm), encoded by COMT or LRRC51.
- 2-hydroxyestradiol-17beta + SAM → pmet_HMR_2045 in the cytosol. (arm), encoded by COMT or LRRC51.
- estradiol-17beta [cytosol] + H+ [cytosol] + NADPH [cytosol] + O2 [cytosol] + 2.17865e-05 prot_P08684 [extracellular] → 4-hydroxy-17beta-estradiol [cytosol] + H2O [cytosol] + NADP+ [cytosol]. (No1), encoded by CYP3A4.
- 4-hydroxy-17beta-estradiol + SAM → pmet_HMR_2048 in the cytosol. (arm), encoded by COMT or LRRC51.
- 4-hydroxy-17beta-estradiol + H2O2 → pmet_HMR_2088_REV in the cytosol. (reversible) (arm), encoded by MPO or TPO or PRDX6 or EPX or LPO.
- estradiol-17beta [endoplasmic reticulum] + H+ [endoplasmic reticulum] + NADPH [endoplasmic reticulum] + O2 [endoplasmic reticulum] + 2.17865e-05 prot_P08684 [extracellular] → 4-hydroxy-17beta-estradiol [endoplasmic reticulum] + H2O [endoplasmic reticulum] + NADP+ [endoplasmic reticulum]. (No1), encoded by CYP3A4.
- estrone [cytosol] + H+ [cytosol] + NADPH [cytosol] + O2 [cytosol] + 2.17865e-05 prot_P08684 [extracellular] → 4-hydroxyestrone [cytosol] + H2O [cytosol] + NADP+ [cytosol]. (No1), encoded by CYP3A4.
- 4-hydroxyestrone + SAM → pmet_HMR_2052 in the cytosol. (arm), encoded by COMT or LRRC51.
- 4-hydroxyestrone + H2O2 → pmet_HMR_2076 in the cytosol. (arm), encoded by MPO or TPO or PRDX6 or EPX or LPO.
- estrone [endoplasmic reticulum] + H+ [endoplasmic reticulum] + NADPH [endoplasmic reticulum] + O2 [endoplasmic reticulum] + 2.17865e-05 prot_P08684 [extracellular] → 4-hydroxyestrone [endoplasmic reticulum] + H2O [endoplasmic reticulum] + NADP+ [endoplasmic reticulum]. (No1), encoded by CYP3A4.
- 4-hydroxyestrone + H2O2 → pmet_HMR_2078 in the endoplasmic reticulum. (arm), encoded by MPO or TPO or PRDX6 or EPX or LPO.
- estrone + H+ + NADPH + O2 → pmet_HMR_2053 in the cytosol. (arm), encoded by CYP3A43 or CYP2D6 or CYP3A5 or CYP2C18 or CYP2E1 or CYP2J2 or CYP19A1 or CYP1B1 or CYP2C9 or CYP2C8 or CYP1A1 or CYP1A2 or CYP4B1 or CYP2U1 or CYP3A4 or CYP3A7 or CYP2S1 or CYP4F11 or CYP4Z1 or CYP4F12 or CYP4X1 or CYP4F8 or CYP2B6 or CYP2F1 or CYP2A13 or CYP2A7 or CYP2A6.
- estrone + H+ + NADPH + O2 → pmet_HMR_2054 in the endoplasmic reticulum. (arm), encoded by CYP3A43 or CYP2D6 or CYP3A5 or CYP2C18 or CYP2E1 or CYP2J2 or CYP19A1 or CYP1B1 or CYP2C9 or CYP2C8 or CYP1A1 or CYP1A2 or CYP4B1 or CYP2U1 or CYP3A4 or CYP3A7 or CYP2S1 or CYP4F11 or CYP4Z1 or CYP4F12 or CYP4X1 or CYP4F8 or CYP2B6 or CYP2F1 or CYP2A13 or CYP2A7 or CYP2A6.
- estrone [cytosol] + H+ [cytosol] + NADPH [cytosol] + O2 [cytosol] + 2.17865e-05 prot_P08684 [extracellular] → 2-hydroxyestrone [cytosol] + H2O [cytosol] + NADP+ [cytosol]. (No1), encoded by CYP3A4.
- 2-hydroxyestrone + SAM → pmet_HMR_2058 in the cytosol. (arm), encoded by COMT or LRRC51.
- 2-hydroxyestrone + H2O2 → pmet_HMR_2061 in the cytosol. (arm), encoded by MPO or TPO or PRDX6 or EPX or LPO.
- 2-hydroxyestrone + SAM → pmet_HMR_2060_REV in the cytosol. (reversible) (arm), encoded by COMT or LRRC51.
- estrone [endoplasmic reticulum] + H+ [endoplasmic reticulum] + NADPH [endoplasmic reticulum] + O2 [endoplasmic reticulum] + 2.17865e-05 prot_P08684 [extracellular] → 2-hydroxyestrone [endoplasmic reticulum] + H2O [endoplasmic reticulum] + NADP+ [endoplasmic reticulum]. (No1), encoded by CYP3A4.
- 2-hydroxyestrone + SAM → pmet_HMR_2059 in the endoplasmic reticulum. (arm), encoded by COMT or LRRC51.
- 2-hydroxyestrone + H2O2 → pmet_HMR_2063 in the endoplasmic reticulum. (arm), encoded by MPO or TPO or PRDX6 or EPX or LPO.
- 2-hydroxy-3-methoxyestrone + SAH → pmet_HMR_2060 in the cytosol. (arm), encoded by COMT or LRRC51.
- 2-hydroxyestrone-1-S-glutathione → pmet_HMR_2068 in the cytosol. (arm), encoded by MGST1 or GSTO2 or GSTP1 or MGST2 or GSTT2 or GSTZ1 or GSTT2B or GSTM1 or GSTM5 or GSTM3 or MGST3 or GSTO1 or HPGDS or GSTM4 or GSTA4 or GSTA3 or GSTA5 or GSTK1 or GSTM2 or GSTA1 or GSTA2.
- 2-hydroxyestrone-1-S-glutathione → pmet_HMR_2069 in the mitochondria. (arm), encoded by MGST1 or GSTO2 or GSTP1 or MGST2 or GSTT2 or GSTZ1 or GSTT2B or GSTM1 or GSTM5 or GSTM3 or MGST3 or GSTO1 or HPGDS or GSTM4 or GSTA4 or GSTA3 or GSTA5 or GSTK1 or GSTM2 or GSTA1 or GSTA2.
- 2-hydroxyestrone-1-S-glutathione → pmet_HMR_2070 in the endoplasmic reticulum. (arm), encoded by MGST1 or GSTO2 or GSTP1 or MGST2 or GSTT2 or GSTZ1 or GSTT2B or GSTM1 or GSTM5 or GSTM3 or MGST3 or GSTO1 or HPGDS or GSTM4 or GSTA4 or GSTA3 or GSTA5 or GSTK1 or GSTM2 or GSTA1 or GSTA2.
- 2-hydroxyestrone-1-S-glutathione → pmet_HMR_2071 in the peroxisome. (arm), encoded by MGST1 or GSTO2 or GSTP1 or MGST2 or GSTT2 or GSTZ1 or GSTT2B or GSTM1 or GSTM5 or GSTM3 or MGST3 or GSTO1 or HPGDS or GSTM4 or GSTA4 or GSTA3 or GSTA5 or GSTK1 or GSTM2 or GSTA1 or GSTA2.
- 2-hydroxyestrone-4-S-glutathione → pmet_HMR_2072 in the cytosol. (arm), encoded by MGST1 or GSTO2 or GSTP1 or MGST2 or GSTT2 or GSTZ1 or GSTT2B or GSTM1 or GSTM5 or GSTM3 or MGST3 or GSTO1 or HPGDS or GSTM4 or GSTA4 or GSTA3 or GSTA5 or GSTK1 or GSTM2 or GSTA1 or GSTA2.
- 2-hydroxyestrone-4-S-glutathione → pmet_HMR_2073 in the mitochondria. (arm), encoded by MGST1 or GSTO2 or GSTP1 or MGST2 or GSTT2 or GSTZ1 or GSTT2B or GSTM1 or GSTM5 or GSTM3 or MGST3 or GSTO1 or HPGDS or GSTM4 or GSTA4 or GSTA3 or GSTA5 or GSTK1 or GSTM2 or GSTA1 or GSTA2.
- 2-hydroxyestrone-4-S-glutathione → pmet_HMR_2074 in the endoplasmic reticulum. (arm), encoded by MGST1 or GSTO2 or GSTP1 or MGST2 or GSTT2 or GSTZ1 or GSTT2B or GSTM1 or GSTM5 or GSTM3 or MGST3 or GSTO1 or HPGDS or GSTM4 or GSTA4 or GSTA3 or GSTA5 or GSTK1 or GSTM2 or GSTA1 or GSTA2.
- 2-hydroxyestrone-4-S-glutathione → pmet_HMR_2075 in the peroxisome. (arm), encoded by MGST1 or GSTO2 or GSTP1 or MGST2 or GSTT2 or GSTZ1 or GSTT2B or GSTM1 or GSTM5 or GSTM3 or MGST3 or GSTO1 or HPGDS or GSTM4 or GSTA4 or GSTA3 or GSTA5 or GSTK1 or GSTM2 or GSTA1 or GSTA2.
- 4-hydroxyestrone-2-S-glutathione → pmet_HMR_2083 in the cytosol. (arm), encoded by MGST1 or GSTO2 or GSTP1 or MGST2 or GSTT2 or GSTZ1 or GSTT2B or GSTM1 or GSTM5 or GSTM3 or MGST3 or GSTO1 or HPGDS or GSTM4 or GSTA4 or GSTA3 or GSTA5 or GSTK1 or GSTM2 or GSTA1 or GSTA2.
- 4-hydroxyestrone-2-S-glutathione → pmet_HMR_2084 in the mitochondria. (arm), encoded by MGST1 or GSTO2 or GSTP1 or MGST2 or GSTT2 or GSTZ1 or GSTT2B or GSTM1 or GSTM5 or GSTM3 or MGST3 or GSTO1 or HPGDS or GSTM4 or GSTA4 or GSTA3 or GSTA5 or GSTK1 or GSTM2 or GSTA1 or GSTA2.
- 4-hydroxyestrone-2-S-glutathione → pmet_HMR_2085 in the endoplasmic reticulum. (arm), encoded by MGST1 or GSTO2 or GSTP1 or MGST2 or GSTT2 or GSTZ1 or GSTT2B or GSTM1 or GSTM5 or GSTM3 or MGST3 or GSTO1 or HPGDS or GSTM4 or GSTA4 or GSTA3 or GSTA5 or GSTK1 or GSTM2 or GSTA1 or GSTA2.
- 4-hydroxyestrone-2-S-glutathione → pmet_HMR_2086 in the peroxisome. (arm), encoded by MGST1 or GSTO2 or GSTP1 or MGST2 or GSTT2 or GSTZ1 or GSTT2B or GSTM1 or GSTM5 or GSTM3 or MGST3 or GSTO1 or HPGDS or GSTM4 or GSTA4 or GSTA3 or GSTA5 or GSTK1 or GSTM2 or GSTA1 or GSTA2.
- 17beta-estradiol-3,4-semiquinone + 2 H2O → pmet_HMR_2088 in the cytosol. (arm), encoded by MPO or TPO or PRDX6 or EPX or LPO.
- 17beta-estradiol-3,4-semiquinone + 2 H2O → pmet_HMR_2089 in the lysosome. (arm), encoded by MPO or TPO or PRDX6 or EPX or LPO.
- 17beta-estradiol-3,4-quinone + GSH → pmet_HMR_2095 in the cytosol. (arm), encoded by MGST1 or GSTO2 or GSTP1 or MGST2 or GSTT2 or GSTZ1 or GSTT2B or GSTM1 or GSTM5 or GSTM3 or MGST3 or GSTO1 or HPGDS or GSTM4 or GSTA4 or GSTA3 or GSTA5 or GSTK1 or GSTM2 or GSTA1 or GSTA2.
- 17beta-estradiol-3,4-quinone + GSH → pmet_HMR_2096 in the mitochondria. (arm), encoded by MGST1 or GSTO2 or GSTP1 or MGST2 or GSTT2 or GSTZ1 or GSTT2B or GSTM1 or GSTM5 or GSTM3 or MGST3 or GSTO1 or HPGDS or GSTM4 or GSTA4 or GSTA3 or GSTA5 or GSTK1 or GSTM2 or GSTA1 or GSTA2.
- 17beta-estradiol-3,4-quinone + GSH → pmet_HMR_2097 in the endoplasmic reticulum. (arm), encoded by MGST1 or GSTO2 or GSTP1 or MGST2 or GSTT2 or GSTZ1 or GSTT2B or GSTM1 or GSTM5 or GSTM3 or MGST3 or GSTO1 or HPGDS or GSTM4 or GSTA4 or GSTA3 or GSTA5 or GSTK1 or GSTM2 or GSTA1 or GSTA2.
- 17beta-estradiol-3,4-quinone + GSH → pmet_HMR_2098 in the peroxisome. (arm), encoded by MGST1 or GSTO2 or GSTP1 or MGST2 or GSTT2 or GSTZ1 or GSTT2B or GSTM1 or GSTM5 or GSTM3 or MGST3 or GSTO1 or HPGDS or GSTM4 or GSTA4 or GSTA3 or GSTA5 or GSTK1 or GSTM2 or GSTA1 or GSTA2.
- 17beta-estradiol-2,3-semiquinone + 2 H+ + H2O → pmet_HMR_2099 in the cytosol. (arm), encoded by MPO or TPO or PRDX6 or EPX or LPO.
- 17beta-estradiol-2,3-semiquinone + 2 H+ + H2O → pmet_HMR_2100 in the lysosome. (arm), encoded by MPO or TPO or PRDX6 or EPX or LPO.
- 17beta-estradiol-2,3-quinone + GSH → pmet_HMR_2106 in the cytosol. (arm), encoded by MGST1 or GSTO2 or GSTP1 or MGST2 or GSTT2 or GSTZ1 or GSTT2B or GSTM1 or GSTM5 or GSTM3 or MGST3 or GSTO1 or HPGDS or GSTM4 or GSTA4 or GSTA3 or GSTA5 or GSTK1 or GSTM2 or GSTA1 or GSTA2.
- 17beta-estradiol-2,3-quinone + GSH → pmet_HMR_2107 in the mitochondria. (arm), encoded by MGST1 or GSTO2 or GSTP1 or MGST2 or GSTT2 or GSTZ1 or GSTT2B or GSTM1 or GSTM5 or GSTM3 or MGST3 or GSTO1 or HPGDS or GSTM4 or GSTA4 or GSTA3 or GSTA5 or GSTK1 or GSTM2 or GSTA1 or GSTA2.
- 17beta-estradiol-2,3-quinone + GSH → pmet_HMR_2108 in the endoplasmic reticulum. (arm), encoded by MGST1 or GSTO2 or GSTP1 or MGST2 or GSTT2 or GSTZ1 or GSTT2B or GSTM1 or GSTM5 or GSTM3 or MGST3 or GSTO1 or HPGDS or GSTM4 or GSTA4 or GSTA3 or GSTA5 or GSTK1 or GSTM2 or GSTA1 or GSTA2.
- 17beta-estradiol-2,3-quinone + GSH → pmet_HMR_2109 in the peroxisome. (arm), encoded by MGST1 or GSTO2 or GSTP1 or MGST2 or GSTT2 or GSTZ1 or GSTT2B or GSTM1 or GSTM5 or GSTM3 or MGST3 or GSTO1 or HPGDS or GSTM4 or GSTA4 or GSTA3 or GSTA5 or GSTK1 or GSTM2 or GSTA1 or GSTA2.
- 17beta-estradiol-2,3-quinone + GSH → pmet_HMR_2110 in the cytosol. (arm), encoded by MGST1 or GSTO2 or GSTP1 or MGST2 or GSTT2 or GSTZ1 or GSTT2B or GSTM1 or GSTM5 or GSTM3 or MGST3 or GSTO1 or HPGDS or GSTM4 or GSTA4 or GSTA3 or GSTA5 or GSTK1 or GSTM2 or GSTA1 or GSTA2.
- 17beta-estradiol-2,3-quinone + GSH → pmet_HMR_2111 in the mitochondria. (arm), encoded by MGST1 or GSTO2 or GSTP1 or MGST2 or GSTT2 or GSTZ1 or GSTT2B or GSTM1 or GSTM5 or GSTM3 or MGST3 or GSTO1 or HPGDS or GSTM4 or GSTA4 or GSTA3 or GSTA5 or GSTK1 or GSTM2 or GSTA1 or GSTA2.
- 17beta-estradiol-2,3-quinone + GSH → pmet_HMR_2112 in the endoplasmic reticulum. (arm), encoded by MGST1 or GSTO2 or GSTP1 or MGST2 or GSTT2 or GSTZ1 or GSTT2B or GSTM1 or GSTM5 or GSTM3 or MGST3 or GSTO1 or HPGDS or GSTM4 or GSTA4 or GSTA3 or GSTA5 or GSTK1 or GSTM2 or GSTA1 or GSTA2.
- 17beta-estradiol-2,3-quinone + GSH → pmet_HMR_2113 in the peroxisome. (arm), encoded by MGST1 or GSTO2 or GSTP1 or MGST2 or GSTT2 or GSTZ1 or GSTT2B or GSTM1 or GSTM5 or GSTM3 or MGST3 or GSTO1 or HPGDS or GSTM4 or GSTA4 or GSTA3 or GSTA5 or GSTK1 or GSTM2 or GSTA1 or GSTA2.
- 2-hydroxyestradiol-17beta + SAM → pmet_HMR_2044_REV in the cytosol. (reversible) (arm), encoded by COMT or LRRC51.
- 2-methoxyestradiol-17beta + SAH → pmet_HMR_2045_REV in the cytosol. (reversible) (arm), encoded by COMT or LRRC51.
- 4-methoxy-17beta-estradiol + SAH → pmet_HMR_2048_REV in the cytosol. (reversible) (arm), encoded by COMT or LRRC51.
- 4-methoxyestrone + SAH → pmet_HMR_2052_REV in the cytosol. (reversible) (arm), encoded by COMT or LRRC51.
- 2-methoxyestrone + SAH → pmet_HMR_2058_REV in the cytosol. (reversible) (arm), encoded by COMT or LRRC51.
- 2-methoxyestrone + SAH → pmet_HMR_2059_REV in the endoplasmic reticulum. (reversible) (arm), encoded by COMT or LRRC51.
- estrone-2,3-semiquinone + 2 H+ + H2O → pmet_HMR_2061_REV in the cytosol. (reversible) (arm), encoded by MPO or TPO or PRDX6 or EPX or LPO.
- estrone-2,3-semiquinone + 2 H+ + H2O → pmet_HMR_2063_REV in the endoplasmic reticulum. (reversible) (arm), encoded by MPO or TPO or PRDX6 or EPX or LPO.
- estrone-2,3-quinone + GSH → pmet_HMR_2068_REV in the cytosol. (reversible) (arm), encoded by MGST1 or GSTO2 or GSTP1 or MGST2 or GSTT2 or GSTZ1 or GSTT2B or GSTM1 or GSTM5 or GSTM3 or MGST3 or GSTO1 or HPGDS or GSTM4 or GSTA4 or GSTA3 or GSTA5 or GSTK1 or GSTM2 or GSTA1 or GSTA2.
- estrone-2,3-quinone + GSH → pmet_HMR_2069_REV in the mitochondria. (reversible) (arm), encoded by MGST1 or GSTO2 or GSTP1 or MGST2 or GSTT2 or GSTZ1 or GSTT2B or GSTM1 or GSTM5 or GSTM3 or MGST3 or GSTO1 or HPGDS or GSTM4 or GSTA4 or GSTA3 or GSTA5 or GSTK1 or GSTM2 or GSTA1 or GSTA2.
- estrone-2,3-quinone + GSH → pmet_HMR_2070_REV in the endoplasmic reticulum. (reversible) (arm), encoded by MGST1 or GSTO2 or GSTP1 or MGST2 or GSTT2 or GSTZ1 or GSTT2B or GSTM1 or GSTM5 or GSTM3 or MGST3 or GSTO1 or HPGDS or GSTM4 or GSTA4 or GSTA3 or GSTA5 or GSTK1 or GSTM2 or GSTA1 or GSTA2.
- estrone-2,3-quinone + GSH → pmet_HMR_2071_REV in the peroxisome. (reversible) (arm), encoded by MGST1 or GSTO2 or GSTP1 or MGST2 or GSTT2 or GSTZ1 or GSTT2B or GSTM1 or GSTM5 or GSTM3 or MGST3 or GSTO1 or HPGDS or GSTM4 or GSTA4 or GSTA3 or GSTA5 or GSTK1 or GSTM2 or GSTA1 or GSTA2.
- estrone-2,3-quinone + GSH → pmet_HMR_2072_REV in the cytosol. (reversible) (arm), encoded by MGST1 or GSTO2 or GSTP1 or MGST2 or GSTT2 or GSTZ1 or GSTT2B or GSTM1 or GSTM5 or GSTM3 or MGST3 or GSTO1 or HPGDS or GSTM4 or GSTA4 or GSTA3 or GSTA5 or GSTK1 or GSTM2 or GSTA1 or GSTA2.
- estrone-2,3-quinone + GSH → pmet_HMR_2073_REV in the mitochondria. (reversible) (arm), encoded by MGST1 or GSTO2 or GSTP1 or MGST2 or GSTT2 or GSTZ1 or GSTT2B or GSTM1 or GSTM5 or GSTM3 or MGST3 or GSTO1 or HPGDS or GSTM4 or GSTA4 or GSTA3 or GSTA5 or GSTK1 or GSTM2 or GSTA1 or GSTA2.
- estrone-2,3-quinone + GSH → pmet_HMR_2074_REV in the endoplasmic reticulum. (reversible) (arm), encoded by MGST1 or GSTO2 or GSTP1 or MGST2 or GSTT2 or GSTZ1 or GSTT2B or GSTM1 or GSTM5 or GSTM3 or MGST3 or GSTO1 or HPGDS or GSTM4 or GSTA4 or GSTA3 or GSTA5 or GSTK1 or GSTM2 or GSTA1 or GSTA2.
- estrone-2,3-quinone + GSH → pmet_HMR_2075_REV in the peroxisome. (reversible) (arm), encoded by MGST1 or GSTO2 or GSTP1 or MGST2 or GSTT2 or GSTZ1 or GSTT2B or GSTM1 or GSTM5 or GSTM3 or MGST3 or GSTO1 or HPGDS or GSTM4 or GSTA4 or GSTA3 or GSTA5 or GSTK1 or GSTM2 or GSTA1 or GSTA2.
- estrone-3,4-semiquinone + 2 H+ + H2O → pmet_HMR_2076_REV in the cytosol. (reversible) (arm), encoded by MPO or TPO or PRDX6 or EPX or LPO.
- estrone-3,4-semiquinone + 2 H+ + H2O → pmet_HMR_2078_REV in the endoplasmic reticulum. (reversible) (arm), encoded by MPO or TPO or PRDX6 or EPX or LPO.
- estrone-3,4-quinone + GSH → pmet_HMR_2083_REV in the cytosol. (reversible) (arm), encoded by MGST1 or GSTO2 or GSTP1 or MGST2 or GSTT2 or GSTZ1 or GSTT2B or GSTM1 or GSTM5 or GSTM3 or MGST3 or GSTO1 or HPGDS or GSTM4 or GSTA4 or GSTA3 or GSTA5 or GSTK1 or GSTM2 or GSTA1 or GSTA2.
- estrone-3,4-quinone + GSH → pmet_HMR_2084_REV in the mitochondria. (reversible) (arm), encoded by MGST1 or GSTO2 or GSTP1 or MGST2 or GSTT2 or GSTZ1 or GSTT2B or GSTM1 or GSTM5 or GSTM3 or MGST3 or GSTO1 or HPGDS or GSTM4 or GSTA4 or GSTA3 or GSTA5 or GSTK1 or GSTM2 or GSTA1 or GSTA2.
- estrone-3,4-quinone + GSH → pmet_HMR_2085_REV in the endoplasmic reticulum. (reversible) (arm), encoded by MGST1 or GSTO2 or GSTP1 or MGST2 or GSTT2 or GSTZ1 or GSTT2B or GSTM1 or GSTM5 or GSTM3 or MGST3 or GSTO1 or HPGDS or GSTM4 or GSTA4 or GSTA3 or GSTA5 or GSTK1 or GSTM2 or GSTA1 or GSTA2.
- estrone-3,4-quinone + GSH → pmet_HMR_2086_REV in the peroxisome. (reversible) (arm), encoded by MGST1 or GSTO2 or GSTP1 or MGST2 or GSTT2 or GSTZ1 or GSTT2B or GSTM1 or GSTM5 or GSTM3 or MGST3 or GSTO1 or HPGDS or GSTM4 or GSTA4 or GSTA3 or GSTA5 or GSTK1 or GSTM2 or GSTA1 or GSTA2.
- 4-hydroxy-17beta-estradiol + H2O2 → pmet_HMR_2089_REV in the lysosome. (reversible) (arm), encoded by MPO or TPO or PRDX6 or EPX or LPO.
- 4-hydroxy-17beta-estradiol-2-S-glutathione → pmet_HMR_2095_REV in the cytosol. (reversible) (arm), encoded by MGST1 or GSTO2 or GSTP1 or MGST2 or GSTT2 or GSTZ1 or GSTT2B or GSTM1 or GSTM5 or GSTM3 or MGST3 or GSTO1 or HPGDS or GSTM4 or GSTA4 or GSTA3 or GSTA5 or GSTK1 or GSTM2 or GSTA1 or GSTA2.
- 4-hydroxy-17beta-estradiol-2-S-glutathione → pmet_HMR_2096_REV in the mitochondria. (reversible) (arm), encoded by MGST1 or GSTO2 or GSTP1 or MGST2 or GSTT2 or GSTZ1 or GSTT2B or GSTM1 or GSTM5 or GSTM3 or MGST3 or GSTO1 or HPGDS or GSTM4 or GSTA4 or GSTA3 or GSTA5 or GSTK1 or GSTM2 or GSTA1 or GSTA2.
- 4-hydroxy-17beta-estradiol-2-S-glutathione → pmet_HMR_2097_REV in the endoplasmic reticulum. (reversible) (arm), encoded by MGST1 or GSTO2 or GSTP1 or MGST2 or GSTT2 or GSTZ1 or GSTT2B or GSTM1 or GSTM5 or GSTM3 or MGST3 or GSTO1 or HPGDS or GSTM4 or GSTA4 or GSTA3 or GSTA5 or GSTK1 or GSTM2 or GSTA1 or GSTA2.
- 4-hydroxy-17beta-estradiol-2-S-glutathione → pmet_HMR_2098_REV in the peroxisome. (reversible) (arm), encoded by MGST1 or GSTO2 or GSTP1 or MGST2 or GSTT2 or GSTZ1 or GSTT2B or GSTM1 or GSTM5 or GSTM3 or MGST3 or GSTO1 or HPGDS or GSTM4 or GSTA4 or GSTA3 or GSTA5 or GSTK1 or GSTM2 or GSTA1 or GSTA2.
- 2-hydroxyestradiol-17beta + H2O2 → pmet_HMR_2099_REV in the cytosol. (reversible) (arm), encoded by MPO or TPO or PRDX6 or EPX or LPO.
- 2-hydroxyestradiol-17beta + H2O2 → pmet_HMR_2100_REV in the lysosome. (reversible) (arm), encoded by MPO or TPO or PRDX6 or EPX or LPO.
- 2-hydroxy-17beta-estradiol-4-S-glutathione → pmet_HMR_2106_REV in the cytosol. (reversible) (arm), encoded by MGST1 or GSTO2 or GSTP1 or MGST2 or GSTT2 or GSTZ1 or GSTT2B or GSTM1 or GSTM5 or GSTM3 or MGST3 or GSTO1 or HPGDS or GSTM4 or GSTA4 or GSTA3 or GSTA5 or GSTK1 or GSTM2 or GSTA1 or GSTA2.
- 2-hydroxy-17beta-estradiol-4-S-glutathione → pmet_HMR_2107_REV in the mitochondria. (reversible) (arm), encoded by MGST1 or GSTO2 or GSTP1 or MGST2 or GSTT2 or GSTZ1 or GSTT2B or GSTM1 or GSTM5 or GSTM3 or MGST3 or GSTO1 or HPGDS or GSTM4 or GSTA4 or GSTA3 or GSTA5 or GSTK1 or GSTM2 or GSTA1 or GSTA2.
- 2-hydroxy-17beta-estradiol-4-S-glutathione → pmet_HMR_2108_REV in the endoplasmic reticulum. (reversible) (arm), encoded by MGST1 or GSTO2 or GSTP1 or MGST2 or GSTT2 or GSTZ1 or GSTT2B or GSTM1 or GSTM5 or GSTM3 or MGST3 or GSTO1 or HPGDS or GSTM4 or GSTA4 or GSTA3 or GSTA5 or GSTK1 or GSTM2 or GSTA1 or GSTA2.
- 2-hydroxy-17beta-estradiol-4-S-glutathione → pmet_HMR_2109_REV in the peroxisome. (reversible) (arm), encoded by MGST1 or GSTO2 or GSTP1 or MGST2 or GSTT2 or GSTZ1 or GSTT2B or GSTM1 or GSTM5 or GSTM3 or MGST3 or GSTO1 or HPGDS or GSTM4 or GSTA4 or GSTA3 or GSTA5 or GSTK1 or GSTM2 or GSTA1 or GSTA2.
- 2-hydroxy-17beta-estradiol-1-S-glutathione → pmet_HMR_2110_REV in the cytosol. (reversible) (arm), encoded by MGST1 or GSTO2 or GSTP1 or MGST2 or GSTT2 or GSTZ1 or GSTT2B or GSTM1 or GSTM5 or GSTM3 or MGST3 or GSTO1 or HPGDS or GSTM4 or GSTA4 or GSTA3 or GSTA5 or GSTK1 or GSTM2 or GSTA1 or GSTA2.
- 2-hydroxy-17beta-estradiol-1-S-glutathione → pmet_HMR_2111_REV in the mitochondria. (reversible) (arm), encoded by MGST1 or GSTO2 or GSTP1 or MGST2 or GSTT2 or GSTZ1 or GSTT2B or GSTM1 or GSTM5 or GSTM3 or MGST3 or GSTO1 or HPGDS or GSTM4 or GSTA4 or GSTA3 or GSTA5 or GSTK1 or GSTM2 or GSTA1 or GSTA2.
- 2-hydroxy-17beta-estradiol-1-S-glutathione → pmet_HMR_2112_REV in the endoplasmic reticulum. (reversible) (arm), encoded by MGST1 or GSTO2 or GSTP1 or MGST2 or GSTT2 or GSTZ1 or GSTT2B or GSTM1 or GSTM5 or GSTM3 or MGST3 or GSTO1 or HPGDS or GSTM4 or GSTA4 or GSTA3 or GSTA5 or GSTK1 or GSTM2 or GSTA1 or GSTA2.
- 2-hydroxy-17beta-estradiol-1-S-glutathione → pmet_HMR_2113_REV in the peroxisome. (reversible) (arm), encoded by MGST1 or GSTO2 or GSTP1 or MGST2 or GSTT2 or GSTZ1 or GSTT2B or GSTM1 or GSTM5 or GSTM3 or MGST3 or GSTO1 or HPGDS or GSTM4 or GSTA4 or GSTA3 or GSTA5 or GSTK1 or GSTM2 or GSTA1 or GSTA2.

Genes: CYP3A43, CYP2D6, CYP3A5, CYP2C18, CYP2E1, CYP2J2, CYP19A1, CYP1B1, CYP2C9, CYP2C8, CYP1A1, CYP1A2, CYP4B1, CYP2U1, CYP3A4, CYP3A7, CYP2S1, CYP4F11, CYP4Z1, CYP4F12, CYP4X1, CYP4F8, CYP2B6, CYP2F1, CYP2A13, CYP2A7, CYP2A6, HSD17B6, HSD17B2, HSD17B1, HSD17B7, HSD17B12, HSD17B11, HSD17B8, SULT1E1, ARSD, STS, ARSL, COMT, LRRC51, MPO, TPO, PRDX6, EPX, LPO, MGST1, GSTO2, GSTP1, MGST2, GSTT2, GSTZ1, GSTT2B, GSTM1, GSTM5, GSTM3, MGST3, GSTO1, HPGDS, GSTM4, GSTA4, GSTA3, GSTA5, GSTK1, GSTM2, GSTA1, GSTA2